One subsystem of Rectum.out.p_ctg.gfa.seq.fa.len.circular.fa.047 (ParkinsonLab/ChickenGIT_modeling), a genome-scale metabolic model of an organism or community that the file does not name: 33 reactions and 1 gene.

1. Butanoate:CoA ligase (AMP-forming), EC 6.2.1.2, 6.2.1.3
   ATP + CoA + Butyrate → PPi + H+ + AMP + Butyryl-CoA  (cytosol)
   Genes: Rectum_out_p_ctg_gfa_seq_fa_len_circular_939942_938296

2. Palmitate:CoA ligase (AMP-forming), EC 6.2.1.2, 6.2.1.3
   ATP + CoA + Palmitate → PPi + H+ + AMP + Palmitoyl-CoA  (cytosol)
   Genes: Rectum_out_p_ctg_gfa_seq_fa_len_circular_939942_938296

3. FACOAL140(ISO), EC 6.2.1.2, 6.2.1.3
   ATP + CoA + fa1 → PPi + AMP + fa1coa  (cytosol)
   Genes: Rectum_out_p_ctg_gfa_seq_fa_len_circular_939942_938296

4. FACOAL150(anteiso), EC 6.2.1.2, 6.2.1.3
   ATP + CoA + fa4 → PPi + AMP + fa4coa  (cytosol)
   Genes: Rectum_out_p_ctg_gfa_seq_fa_len_circular_939942_938296

5. FACOAL150(ISO), EC 6.2.1.2, 6.2.1.3
   ATP + CoA + fa3 → PPi + AMP + fa3coa  (cytosol)
   Genes: Rectum_out_p_ctg_gfa_seq_fa_len_circular_939942_938296

6. FACOAL160(ISO), EC 6.2.1.2, 6.2.1.3
   ATP + CoA + fa6 → PPi + AMP + fa6coa  (cytosol)
   Genes: Rectum_out_p_ctg_gfa_seq_fa_len_circular_939942_938296

7. FACOAL170(anteiso), EC 6.2.1.2, 6.2.1.3
   ATP + CoA + fa12 → PPi + AMP + fa12coa  (cytosol)
   Genes: Rectum_out_p_ctg_gfa_seq_fa_len_circular_939942_938296

8. FACOAL170(ISO), EC 6.2.1.2, 6.2.1.3
   ATP + CoA + fa11 → PPi + AMP + fa11coa  (cytosol)
   Genes: Rectum_out_p_ctg_gfa_seq_fa_len_circular_939942_938296

9. acyl-coenzyme A ligase, EC 6.2.1.2, 6.2.1.3
   ATP + CoA + Myristic acid → PPi + H+ + AMP + Myristoyl-CoA  (cytosol)
   Genes: Rectum_out_p_ctg_gfa_seq_fa_len_circular_939942_938296

10. fatty-acid-CoA ligase (decanoate transport via vectoral Co-A coupling), EC 6.2.1.2, 6.2.1.3
   ATP [cytosol] + CoA [cytosol] + H+ [extracellular space] + Decanoate [extracellular space] → PPi [cytosol] + 2 H+ [cytosol] + AMP [cytosol] + Decanoyl-CoA [cytosol]
   Genes: Rectum_out_p_ctg_gfa_seq_fa_len_circular_939942_938296

11. fatty-acid-CoA ligase (dodecanoate transport via vectoral Co-A coupling), EC 6.2.1.2, 6.2.1.3
   ATP [cytosol] + CoA [cytosol] + H+ [extracellular space] + ddca [extracellular space] → PPi [cytosol] + 2 H+ [cytosol] + AMP [cytosol] + Lauroyl-CoA [cytosol]
   Genes: Rectum_out_p_ctg_gfa_seq_fa_len_circular_939942_938296

12. fatty-acid-CoA ligase (tetradecanoate transport via vectoral Co-A coupling), EC 6.2.1.2, 6.2.1.3
   ATP [cytosol] + CoA [cytosol] + H+ [extracellular space] + Myristic acid [extracellular space] → PPi [cytosol] + 2 H+ [cytosol] + AMP [cytosol] + Myristoyl-CoA [cytosol]
   Genes: Rectum_out_p_ctg_gfa_seq_fa_len_circular_939942_938296

13. fatty-acid-CoA ligase (tetradecenoate transport via vectoral Co-A coupling), EC 6.2.1.2, 6.2.1.3
   ATP [cytosol] + CoA [cytosol] + H+ [extracellular space] + tetradecenoate [extracellular space] → PPi [cytosol] + H+ [cytosol] + AMP [cytosol] + Tetradecenoyl-CoA [cytosol]
   Genes: Rectum_out_p_ctg_gfa_seq_fa_len_circular_939942_938296

14. fatty-acid-CoA ligase (hexadecanoate transport via vectoral Co-A coupling), EC 6.2.1.2, 6.2.1.3
   ATP [cytosol] + CoA [cytosol] + H+ [extracellular space] + Palmitate [extracellular space] → PPi [cytosol] + 2 H+ [cytosol] + AMP [cytosol] + Palmitoyl-CoA [cytosol]
   Genes: Rectum_out_p_ctg_gfa_seq_fa_len_circular_939942_938296

15. fatty-acid-CoA ligase (hexadecenoate transport via vectoral Co-A coupling), EC 6.2.1.2, 6.2.1.3
   ATP [cytosol] + CoA [cytosol] + H+ [extracellular space] + hexadecenoate [extracellular space] → PPi [cytosol] + H+ [cytosol] + AMP [cytosol] + Hexadecenoyl-CoA [cytosol]
   Genes: Rectum_out_p_ctg_gfa_seq_fa_len_circular_939942_938296

16. fatty-acid-CoA ligase (octadecanoate transport via vectoral Co-A coupling), EC 6.2.1.2, 6.2.1.3
   ATP [cytosol] + CoA [cytosol] + H+ [extracellular space] + ocdca [extracellular space] → PPi [cytosol] + 2 H+ [cytosol] + AMP [cytosol] + strcoa [cytosol]
   Genes: Rectum_out_p_ctg_gfa_seq_fa_len_circular_939942_938296

17. fatty-acid-CoA ligase (octadecenoate transport via vectoral Co-A coupling), EC 6.2.1.2, 6.2.1.3
   ATP [cytosol] + CoA [cytosol] + H+ [extracellular space] + octadecenoate [extracellular space] → PPi [cytosol] + H+ [cytosol] + AMP [cytosol] + Octadecenoyl-CoA [cytosol]
   Genes: Rectum_out_p_ctg_gfa_seq_fa_len_circular_939942_938296

18. fatty-acid-CoA ligase (hexanoate transport via vectoral Co-A coupling), EC 6.2.1.2, 6.2.1.3
   ATP [cytosol] + CoA [cytosol] + H+ [extracellular space] + Hexanoate [extracellular space] → PPi [cytosol] + 2 H+ [cytosol] + AMP [cytosol] + Hexanoyl-CoA [cytosol]
   Genes: Rectum_out_p_ctg_gfa_seq_fa_len_circular_939942_938296

19. fatty-acid-CoA ligase (octanoate transport via vectoral Co-A coupling), EC 6.2.1.2, 6.2.1.3
   ATP [cytosol] + CoA [cytosol] + H+ [extracellular space] + octanoate [extracellular space] → PPi [cytosol] + 2 H+ [cytosol] + AMP [cytosol] + Octanoyl-CoA [cytosol]
   Genes: Rectum_out_p_ctg_gfa_seq_fa_len_circular_939942_938296

20. octanoyl-CoA ligase, EC 6.2.1.2, 6.2.1.3
   ATP + CoA + octanoate → PPi + H+ + AMP + Octanoyl-CoA  (cytosol)
   Genes: Rectum_out_p_ctg_gfa_seq_fa_len_circular_939942_938296

21. fatty-acid--CoA ligase (octadecynoate), EC 6.2.1.2, 6.2.1.3
   ATP + CoA + octadecynoate → PPi + AMP + Octadecynoyl-CoA  (cytosol)
   Genes: Rectum_out_p_ctg_gfa_seq_fa_len_circular_939942_938296

22. acyl-coenzyme A ligase, EC 6.2.1.2, 6.2.1.3
   ATP + CoA + ocdca → PPi + H+ + AMP + strcoa  (cytosol)
   Genes: Rectum_out_p_ctg_gfa_seq_fa_len_circular_939942_938296

23. acyl-coenzyme A ligase, EC 6.2.1.2, 6.2.1.3
   ATP + CoA + ddca → PPi + H+ + AMP + Lauroyl-CoA  (cytosol)
   Genes: Rectum_out_p_ctg_gfa_seq_fa_len_circular_939942_938296

24. fatty-acid--CoA ligase (decanoate), peroxisomal, EC 6.2.1.2, 6.2.1.3
   ATP + CoA + Decanoate → PPi + H+ + AMP + Decanoyl-CoA  (cytosol)
   Genes: Rectum_out_p_ctg_gfa_seq_fa_len_circular_939942_938296

25. fatty-acid--CoA ligase (Iso-C16:1), EC 6.2.1.2, 6.2.1.3
   ATP + CoA + Fatty acid (Iso-C16:1) ⇌ PPi + H+ + AMP + Iso-C16:1 CoA  (cytosol)
   Genes: Rectum_out_p_ctg_gfa_seq_fa_len_circular_939942_938296

26. fatty-acid--CoA ligase (anteiso-C17:1), EC 6.2.1.2, 6.2.1.3
   ATP + CoA + Fatty acid (Anteiso-C17:1) ⇌ PPi + H+ + AMP + Anteiso-C17:1 CoA  (cytosol)
   Genes: Rectum_out_p_ctg_gfa_seq_fa_len_circular_939942_938296

27. fatty-acid--CoA ligase (Iso-C17:1), EC 6.2.1.2, 6.2.1.3
   ATP + CoA + Fatty acid (Iso-C17:1) ⇌ PPi + H+ + AMP + Iso-C17:1 CoA  (cytosol)
   Genes: Rectum_out_p_ctg_gfa_seq_fa_len_circular_939942_938296

28. fatty-acid--CoA ligase (Iso-C14:0), EC 6.2.1.2, 6.2.1.3
   ATP + CoA + fa1 → PPi + AMP + Iso-C14:0 CoA  (cytosol)
   Genes: Rectum_out_p_ctg_gfa_seq_fa_len_circular_939942_938296

29. fatty-acid--CoA ligase (anteiso-C15:0), EC 6.2.1.2, 6.2.1.3
   ATP + CoA + fa4 → PPi + AMP + Anteiso-C15:0 CoA  (cytosol)
   Genes: Rectum_out_p_ctg_gfa_seq_fa_len_circular_939942_938296

30. fatty-acid--CoA ligase (Iso-C15:0), EC 6.2.1.2, 6.2.1.3
   ATP + CoA + fa3 → PPi + AMP + Iso-C15:0 CoA  (cytosol)
   Genes: Rectum_out_p_ctg_gfa_seq_fa_len_circular_939942_938296

31. fatty-acid--CoA ligase (Iso-C16:0), EC 6.2.1.2, 6.2.1.3
   ATP + CoA + fa6 → PPi + AMP + Iso-C16:0 CoA  (cytosol)
   Genes: Rectum_out_p_ctg_gfa_seq_fa_len_circular_939942_938296

32. fatty-acid--CoA ligase (Iso-C17:0), EC 6.2.1.2, 6.2.1.3
   ATP + CoA + fa11 → PPi + AMP + Iso-C17:0 CoA  (cytosol)
   Genes: Rectum_out_p_ctg_gfa_seq_fa_len_circular_939942_938296

33. acyl coa transferase (c18:1(c9)), EC 6.2.1.2, 6.2.1.3
   ATP + CoA + Oleate → PPi + H+ + AMP + cis-octadec-9-enoyl-coa  (cytosol)
   Genes: Rectum_out_p_ctg_gfa_seq_fa_len_circular_939942_938296

Subsystem: fatty acid salvage